Streptomycin biosynthesis in Neisseria meningitidis (strain alpha14)
Subsystem of Path2Models BMID000000140349, a genome-scale metabolic model of Neisseria meningitidis (strain alpha14). It holds 7 reactions and 11 genes.
The model assigns no subsystems; reactions are grouped by the KEGG pathway of their KEGG reaction, so a group may be only a fragment of its pathway. Arrows are two-way because the pipeline did not curate directions.

reaction | equation | compartment | EC | gene rule | PMID
MNXR2720_i: ATP:D-glucose 6-phosphotransferase | H(+) + beta-D-glucose 6-phosphate(2-) + ADP <-> ATP + D-glucopyranose | intracellular | 2.7.1.1, 2.7.1.2 | NMO_1232 | -
MNXR3546_i: 1D-myo-Inositol 3-phosphate phosphohydrolase | H2O + 1D-myo-inositol 3-phosphate(2-) <-> myo-inositol + phosphate | intracellular | 3.1.3.25 | NMO_1184 | -
MNXR19172_i: dTDP-6-deoxy-L-talose:NADP+ 4-oxidoreductase | H(+) + dTDP-4-dehydro-6-deoxy-L-mannose(2-) + NADPH <-> NADP(+) + dTDP-6-deoxy-beta-L-mannose | intracellular | 1.1.1.133, 1.1.1.134 | NMO_0645 or MetaCyc_GJMX_645_MONOMER | -
MNXR20325_i: dTDP-4-dehydro-6-deoxy-D-glucose 3,5-epimerase | dTDP-4-dehydro-6-deoxy-L-mannose(2-) <-> dTDP-4-dehydro-6-deoxy-alpha-D-glucose | intracellular | 5.1.3.13 | NMO_1948 or MetaCyc_GJMX_1954_MONOMER | -
MNXR5009_i: dTDPglucose 4,6-hydro-lyase | H2O + dTDP-4-dehydro-6-deoxy-alpha-D-glucose <-> dTDP-alpha-D-glucose | intracellular | 4.2.1.46 | NMO_1946 or MetaCyc_GJMX_1952_MONOMER | -
MNXR31449_i: dTTP:alpha-D-glucose-1-phosphate thymidylyltransferase | H(+) + diphosphate(3-) + dTDP-alpha-D-glucose <-> H(+) + dTTP(3-) + alpha-D-glucose 1-phosphate(2-) | intracellular | 2.7.7.24, 2.7.7.33 | NMO_1947 or MetaCyc_GJMX_1953_MONOMER | -
MNXR53829_i: alpha-D-Glucose 1-phosphate 1,6-phosphomutase | beta-D-glucose 6-phosphate(2-) <-> alpha-D-glucose 1-phosphate(2-) | intracellular | 5.4.2.2, 5.4.2.5 | NMO_0678 | -

Genes: NMO_1232, NMO_1184, NMO_0645, MetaCyc_GJMX_645_MONOMER, NMO_1948, MetaCyc_GJMX_1954_MONOMER, NMO_1946, MetaCyc_GJMX_1952_MONOMER, NMO_1947, MetaCyc_GJMX_1953_MONOMER, NMO_0678